Nucleotide salvage pathway in Streptococcus mutans 14D
Subsystem of AGORA2 Streptococcus mutans 14D, a genome-scale metabolic model of Streptococcus mutans 14D, version 2.01. It holds 4 reactions and 7 genes.

- Adenine + 5-Phospho-alpha-D-ribose 1-diphosphate → AMP + Diphosphate in the cytosol. Adenine Phosphoribosyltransferase (EC 2.4.2.7, 2.4.2.8), encoded by SMU92_RS02800 or WP_002266213.1.
- Guanine + 5-Phospho-alpha-D-ribose 1-diphosphate → GMP + Diphosphate in the cytosol. Guanine Phosphoribosyltransferase (EC 2.4.2.22, 2.4.2.7, 2.4.2.8), encoded by hpt [WP_002262637.1] or SMU92_RS01930.
- Hypoxanthine + 5-Phospho-alpha-D-ribose 1-diphosphate → IMP + Diphosphate in the cytosol. Hypoxanthine Phosphoribosyltransferase (Hypoxanthine) (EC 2.4.2.8), encoded by SMU92_RS01930 or hpt [WP_002262637.1].
- 5-Phospho-alpha-D-ribose 1-diphosphate + uracil → Diphosphate + UMP in the cytosol. uracil phosphoribosyltransferase (EC 2.4.2.9), encoded by (upp [WP_002262598.1] or SMU92_RS02885 or SMU92_RS06245) and SMU92_RS06245.

Genes: SMU92_RS02800, WP_002266213.1, hpt, SMU92_RS01930, upp, SMU92_RS02885, SMU92_RS06245